Bacterial secretion system - Staphylococcus epidermidis SEI
KEGG pathway seps03070
Organism: Staphylococcus epidermidis SEI (Prokaryotes > Bacteria > Bacilli > Staphylococcus)
Projected from a reference pathway through KEGG orthologs, so not all of it need apply to this organism.
Class: Environmental Information Processing > Membrane transport

[Genes]
* secD (DP17_276): export membrane protein SecD [K12257]
* secE (DP17_1609): preprotein translocase, SecE subunit [K03073]
* secG (DP17_1860): preprotein translocase, SecG subunit [K03075]
* secY2 (DP17_1180): accessory Sec system translocase SecY2 [K03076]
* secY (DP17_755): preprotein translocase, SecY subunit [K03076]
* yajC (DP17_277): preprotein translocase, YajC subunit [K03210]
* oxaA (DP17_633): membrane protein oxaA [K03217]
* oxaA (DP17_953): membrane protein oxaA [K03217]
* secA2 (DP17_1176): accessory Sec system translocase SecA2 [K03070; EC 7.4.2.8]
* secA (DP17_1832): preprotein translocase, SecA subunit [K03070; EC 7.4.2.8]
* ftsY (DP17_2241): signal recognition particle-docking protein FtsY [K03110]
* ffh (DP17_2243): signal recognition particle protein [K03106; EC 3.6.5.4]
